Arginine and proline metabolism in Enterococcus faecalis TX2141
Subsystem of AGORA2 Enterococcus faecalis TX2141, a genome-scale metabolic model of Enterococcus faecalis TX2141, version 2.01. It holds 24 reactions and 42 genes.

1. 5-deoxyadenosine nuclosidase (5DOAN)
   5-Deoxyadenosine + H2O => 5-deoxyribose + Adenine  (cytosol)

2. Adenosylmethionine Decarboxylase (ADMDC), EC 4.1.1.50
   S-Adenosyl-L-methionine + H+ => S-Adenosylmethioninamine + CO2  (cytosol)

3. Agmantine deiminase (AGMD), EC 3.5.3.12
   agmatinium(2+) + H2O => N-Carbamoylputrescine + Ammonium  (cytosol)
   Genes: WP_002389693.1 or HMPREF9495_RS07965

4. Arginine deiminase (ARGDA), EC 3.5.3.6
   L-arginine + H2O => L-citrulline + Ammonium  (cytosol)
   Genes: (WP_002356129.1 or HMPREF9495_RS17990) or (HMPREF9495_RS17990 or WP_002356129.1)

5. Carbamate kinase (CBMKr), EC 2.7.2.2
   ATP + CO2 + Ammonium <=> ADP + Carbamoyl phosphate + 2 H+  (cytosol)
   Genes: WP_002359647.1 or WP_002389597.1 or HMPREF9495_RS17980 or HMPREF9495_RS15665 or HMPREF9495_RS07970 or HMPREF9495_RS14085 or WP_002389539.1

6. N-acetylornithine carbamoyltransferase (ACOCT), EC 2.1.3.9
   N(2)-acetyl-L-ornithine + Carbamoyl phosphate => N-Acetyl-L-citrulline + phosphate  (cytosol)
   Genes: WP_002389001.1 or HMPREF9495_RS08680

7. L-Erythro-4-Hydroxyglutamate:2-Oxoglutarate Aminotransferase (EHGLAT), EC 2.6.1.1
   2-Oxoglutarate + erythro-4-hydroxy-L-glutamate(1-) => 4-hydroxy-2-oxoglutarate(2-) + L-glutamate  (cytosol)
   Genes: HMPREF9495_RS03700 or HMPREF9495_RS05465 or WP_002355768.1 or WP_002410844.1 or HMPREF9495_RS17935

8. 2-dehydro-3-deoxy-phosphogluconate aldolase (DDPGA), EC 4.1.2.14
   4-hydroxy-2-oxoglutarate(2-) <=> glyoxylate + Pyruvate  (cytosol)
   Genes: ((HMPREF9495_RS13515 or HMPREF9495_RS14230 or HMPREF9495_RS14595) and (HMPREF9495_RS14595 or HMPREF9495_RS14230 or HMPREF9495_RS13515)) or (HMPREF9495_RS13515 or HMPREF9495_RS14230 or HMPREF9495_RS14595)

9. glutamate 5-kinase (GLU5K), EC 2.7.2.11
   ATP + L-glutamate => ADP + L-Glutamate 5-phosphate  (cytosol)
   Genes: 749492.3.2452.peg

10. Glutamate-5-semialdehyde dehydrogenase, reversible (G5SDr), EC 1.2.1.41
   L-Glutamate 5-phosphate + H+ + NADPH <=> L-Glutamate 5-semialdehyde + NADP+ + phosphate  (cytosol)
   Genes: 749492.3.2453.peg

11. ornithine transacetylase (ORNTAC), EC 2.3.1.35
   N(2)-acetyl-L-ornithine + L-glutamate <=> N-acetyl-L-glutamate(2-) + Ornithine  (cytosol)
   Genes: 749492.3.1931_17.peg or 749492.3.2382_17.peg

12. L-Arginine:glycine amidinotransferase (ARGAMDTR)
   4-Aminobutanoate + L-arginine <=> 4-Guanidinobutanoate + Ornithine  (cytosol)
   Genes: HMPREF9495_RS10680 or HMPREF9495_RS16350

13. 4-Guanidinobutanoate amidinohydrolase (4GBTAH)
   4-Guanidinobutanoate + H2O <=> 4-Aminobutanoate + Urea  (cytosol)
   Genes: HMPREF9495_RS14050 or HMPREF9495_RS06920 or HMPREF9495_RS14105 or HMPREF9495_RS06915

14. ornithine cyclodeaminase (ORNCD), EC 4.3.1.12
   Ornithine => Ammonium + L-proline  (cytosol)
   Genes: 749492.3.2826.peg

15. L-ProlineNADP+ 5-oxidoreductase (P5CRyr), EC 1.5.1.2
   NADP+ + L-proline <=> 1-Pyrroline-5-carboxylate + 2 H+ + NADPH  (cytosol)
   Genes: HMPREF9495_RS12290 or WP_002388904.1 or WP_002362189.1 or HMPREF9495_RS10320

16. L-ProlineNAD+ 5-Oxidoreductase (PRO1x), EC 1.5.1.2, 1.5.99.8
   NAD+ + L-proline => 1-Pyrroline-5-carboxylate + 2 H+ + NADH  (cytosol)
   Genes: HMPREF9495_RS10320 or WP_002388904.1 or WP_002362189.1 or HMPREF9495_RS12290

17. ornithine transaminase (ORNTA), EC 2.6.1.13
   2-Oxoglutarate + Ornithine => L-Glutamate 5-semialdehyde + L-glutamate  (cytosol)

18. gamma-glutamyl-gamma aminobutyric acid dehydrogenase (GGGABADr), EC 1.2.1.-
   gamma-glutamyl-gamma-butyraldehyde + H2O + NADP+ <=> gamma-glutamyl-gamma aminobutyric acid + 2 H+ + NADPH  (cytosol)
   Genes: WP_002381968.1 or HMPREF9495_RS05755

19. Gamma-glutamyl-gamma aminobutyric acid dehydrogenase, NAD (GGGABARr), EC 1.2.1.-
   gamma-glutamyl-gamma-butyraldehyde + H2O + NAD+ <=> gamma-glutamyl-gamma aminobutyric acid + 2 H+ + NADH  (cytosol)
   Genes: WP_002381968.1 or HMPREF9495_RS05755

20. Glutathionylspermidine amidase (GSPMDA), EC 3.5.1.78
   Glutathionylspermidine + H2O => Reduced glutathione + Spermidine  (cytosol)
   Genes: WP_002389547.1

21. Spermidine:putrescine 4-aminobutyltransferase (PSCNABT)
   Putrescine + Spermidine <=> trimethylenediaminium + Homospermidine  (cytosol)
   Genes: WP_002411310.1 or WP_002358342.1

22. Putrescine:putrescine 4-aminobutyltransferase (ammonia-forming) (PTRCABT)
   2 Putrescine <=> Homospermidine + Ammonium  (cytosol)
   Genes: WP_002358342.1 or WP_002411310.1

23. methylthioadenosine nucleosidase (MTAN), EC 3.2.2.16
   5-Methylthioadenosine + H2O => 5-Methylthio-D-ribose + Adenine  (cytosol)
   Genes: HMPREF9495_RS15115 and HMPREF9495_RS15115

24. Succinylarginine dihydrolase (SADH), EC 2.6.1.69
   2 H2O + 2 H+ + N2-Succinyl-L-arginine => CO2 + 2 Ammonium + N2-Succinyl-L-ornithine  (cytosol)
   Genes: HMPREF9495_RS17990 or WP_002356129.1